Cardiolipin Biosynthesis CL(16:0/16:0/16:0/20:4(8Z,11Z,14Z,17Z)) (SMP0083369, PW084387)

Organism: Caenorhabditis elegans
Category: Metabolic

Description
Cardiolipin (CL) is an important component of the inner mitochondrial membrane where it constitutes about 20% of the total lipid composition. It is essential for the optimal function of numerous enzymes that are involved in mitochondrial energy metabolism (Wikipedia). Cardiolipin biosynthesis occurs mainly in the mitochondria, but there also exists an alternative synthesis route for CDP-diacylglycerol that takes place in the endoplasmic reticulum. This second route may supplement this pathway. All membrane-localized enzymes are coloured dark green in the image. First, dihydroxyacetone phosphate (or glycerone phosphate) from glycolysis is used by the cytosolic enzyme glycerol-3-phosphate dehydrogenase [NAD(+)] to synthesize sn-glycerol 3-phosphate. Second, the mitochondrial outer membrane enzyme glycerol-3-phosphate acyltransferase esterifies an acyl-group to the sn-1 position of sn-glycerol 3-phosphate to form 1-acyl-sn-glycerol 3-phosphate (lysophosphatidic acid or LPA). Third, the enzyme 1-acyl-sn-glycerol-3-phosphate acyltransferase converts LPA into phosphatidic acid (PA or 1,2-diacyl-sn-glycerol 3-phosphate) by esterifying an acyl-group to the sn-2 position of the glycerol backbone. PA is then transferred to the inner mitochondrial membrane to continue cardiolipin synthesis. Fourth, magnesium-dependent phosphatidate cytidylyltransferase catalyzes the conversion of PA into CDP-diacylglycerol. Fifth, CDP-diacylglycerol--glycerol-3-phosphate 3-phosphatidyltransferase synthesizes phosphatidylglycerophosphate (PGP). Sixth, phosphatidylglycerophosphatase and protein-tyrosine phosphatase dephosphorylates PGP to form phosphatidylglycerol (PG). Last, cardiolipin synthase catalyzes the synthesis of cardiolipin by transferring a phosphatidyl group from a second CDP-diacylglycerol to PG.

Proteins
Probable glycerol-3-phosphate dehydrogenase 2 (gpdh-2, P34517); Probable cardiolipin synthase (CMP-forming) (crls-1, O01916); Uncharacterized protein (F13D11.3, Q19388); CDP-diacylglycerol--glycerol-3-phosphate 3-phosphatidyltransferase (pgs-1, Q9BL79); Phosphatidate cytidylyltransferase (cdgs-1, P53439); Putative 1-acyl-sn-glycerol-3-phosphate acyltransferase acl-1 (acl-1, Q93841); Probable glycerol-3-phosphate acyltransferase, mitochondrial (acl-6, Q22949)

Metabolites
CDP-DG(16:0/16:0); CDP-DG(16:0/20:4(8Z,11Z,14Z,17Z)); CL(16:0/16:0/16:0/20:4(8Z,11Z,14Z,17Z)); Coenzyme A; Cytidine monophosphate; Cytidine triphosphate; Dihydroxyacetone phosphate; Glycerol 3-phosphate; Hydrogen Ion; LPA(16:0/0:0); NAD; NADH; PA(16:0/16:0); PG(16:0/16:0); PGP(16:0/16:0); Palmityl-CoA; Phosphate; Pyrophosphate; Water

Steps
1. NADH + Dihydroxyacetone phosphate + Hydrogen Ion => NAD + Glycerol 3-phosphate; catalyst: Glycerol-3-phosphate dehydrogenase [NAD(+)], cytoplasmic (gpdh-2)
2. Palmityl-CoA + Glycerol 3-phosphate => Coenzyme A + LPA(16:0/0:0); catalyst: Probable glycerol-3-phosphate acyltransferase, mitochondrial (acl-6)
3. Palmityl-CoA + LPA(16:0/0:0) => Coenzyme A + PA(16:0/16:0); catalyst: Putative 1-acyl-sn-glycerol-3-phosphate acyltransferase acl-1 (acl-1)
4. Transport: PA(16:0/16:0) [Mitochondrial Outer Membrane] => PA(16:0/16:0) [Mitochondrial Inner Membrane]
5. Cytidine triphosphate + PA(16:0/16:0) => Pyrophosphate + CDP-DG(16:0/16:0); catalyst: Phosphatidate cytidylyltransferase (cdgs-1); EC 2.7.7.41
6. Glycerol 3-phosphate + CDP-DG(16:0/16:0) => Cytidine monophosphate + PGP(16:0/16:0); catalyst: CDP-diacylglycerol--glycerol-3-phosphate 3-phosphatidyltransferase (pgs-1); EC 2.7.8.5
7. Water + PGP(16:0/16:0) => PG(16:0/16:0) + Phosphate; catalyst: Uncharacterized protein (F13D11.3)
8. CDP-DG(16:0/20:4(8Z,11Z,14Z,17Z)) + PG(16:0/16:0) => Cytidine monophosphate + CL(16:0/16:0/16:0/20:4(8Z,11Z,14Z,17Z)); catalyst: Probable cardiolipin synthase (CMP-forming) (crls-1)

Linked pathways
Glycolysis via Dihydroxyacetone phosphate